One subsystem of EMBL GEMs Bordetella hinzii F582, a genome-scale metabolic model of Bordetella hinzii F582: 31 reactions and 11 genes.
The model file names no subsystems; reactions are grouped by the subsystem or pathway that their identifiers have in BiGG, VMH, KEGG or MetaCyc, so a group may be only a fragment of its pathway.

1. 3-methylbutanoic acid transport via diffusion (extracellular to periplasm)
   3-Methylbutanoic acid [extracellular space] <=> 3-Methylbutanoic acid [periplasm]
   Genes: EL326_RS12195 [WP_029581564_1]

2. N-acetylneuraminate transport via diffusion (extracellular to periplasm)
   N-Acetylneuraminate [extracellular space] <=> N-Acetylneuraminate [periplasm]
   Genes: EL326_RS15130 [WP_029577669_1]

3. Arsenate transporter (extracellular to periplasm)
   Arsenate [extracellular space] <=> Arsenate [periplasm]
   Genes: EL326_RS12195 [WP_029581564_1]

4. Benzoate transport via diffusion (extracellular to periplasm)
   Benzoate [extracellular space] <=> Benzoate [periplasm]
   Genes: EL326_RS12195 [WP_029581564_1]

5. Catechol transport via diffusion  extracellular to periplasm
   Catechol [extracellular space] <=> Catechol [periplasm]

6. Chloramphenicol transport via TolC system
   Chloramphenicol [periplasm] + H+ [periplasm] => H+ [cytosol] + Chloramphenicol [extracellular space]
   Genes: EL326_RS06530 [WP_029579496_1] and EL326_RS06535 [WP_029579497_1] and EL326_RS14110 [WP_029580077_1]

7. Cromate transport via diffusion (extracellular to periplasm)
   Chromate [extracellular space] <=> Chromate [periplasm]
   Genes: EL326_RS12195 [WP_029581564_1]

8. Fatty acid (dodecanoate) transport via facilitated irreversible diffusion (extracellular to periplasm)
   Dodecanoate (n-C12:0) [extracellular space] => Dodecanoate (n-C12:0) [periplasm]
   Genes: WP_029579248.1

9. Doxorubicin transport via TolC system
   Doxorubicin [periplasm] + H+ [periplasm] => H+ [cytosol] + Doxorubicin [extracellular space]
   Genes: EL326_RS06530 [WP_029579496_1] and EL326_RS06535 [WP_029579497_1] and EL326_RS14110 [WP_029580077_1]

10. Fe-enterobactin transport via ton system (extracellular)
   Fe-enterobactin [extracellular space] + H+ [periplasm] => H+ [cytosol] + Fe-enterobactin [periplasm]
   Genes: WP_029579630.1 and tolQ [WP_029580285_1] and WP_029580917.1 and WP_032959831.1

11. Fusidic acid transport via TolC system
   Fusidic acid [periplasm] + H+ [periplasm] => H+ [cytosol] + Fusidic acid [extracellular space]
   Genes: EL326_RS06530 [WP_029579496_1] and EL326_RS06535 [WP_029579497_1] and EL326_RS14110 [WP_029580077_1]

12. Guanine transport via diffusion (extracellular to periplasm)
   Guanine [extracellular space] <=> Guanine [periplasm]
   Genes: EL326_RS12195 [WP_029581564_1]

13. Hexadecanoate transport via facilitated irreversible diffusion (extracellular to periplasm)
   Hexadecanoate (n-C16:0) [extracellular space] => Hexadecanoate (n-C16:0) [periplasm]
   Genes: WP_029579248.1

14. Hexadecenoate transport via facilitated irreversible diffusion (extracellular to periplasm)
   Hexadecenoate (n-C16:1) [extracellular space] => Hexadecenoate (n-C16:1) [periplasm]
   Genes: WP_029579248.1

15. 4-hydroxyphenylacetate transport via diffusion (extracellular to periplasm)
   4-Hydroxyphenylacetate [extracellular space] <=> 4-Hydroxyphenylacetate [periplasm]
   Genes: EL326_RS15130 [WP_029577669_1]

16. Isobutyrate transport via diffusion (extracellular to periplasm)
   Isobutyrate [extracellular space] <=> Isobutyrate [periplasm]
   Genes: EL326_RS12195 [WP_029581564_1]

17. KDO(2)-lipid IV A transport via vector (periplasm to extracellular)
   KDO(2)-lipid IV(A) [periplasm] => KDO(2)-lipid IV(A) [extracellular space]

18. Minocycline transport via TolC system
   H+ [periplasm] + Minocycline [periplasm] => H+ [cytosol] + Minocycline [extracellular space]
   Genes: EL326_RS06530 [WP_029579496_1] and EL326_RS06535 [WP_029579497_1] and EL326_RS14110 [WP_029580077_1]

19. Octadecanoate transport via facilitated irreversible diffusion (extracellular to periplasm)
   Octadecanoate (n-C18:0) [extracellular space] => Octadecanoate (n-C18:0) [periplasm]
   Genes: WP_029579248.1

20. Octadecenoate (n-C18:1) transport via facilitated irreversible diffusion (extracellular to periplasm)
   Octadecenoate (n-C18:1) [extracellular space] => Octadecenoate (n-C18:1) [periplasm]
   Genes: WP_029579248.1

21. Oxalate:Formate antiporter (extracellular to periplasm)
   Oxalate [extracellular space] <=> Oxalate [periplasm]
   Genes: EL326_RS12195 [WP_029581564_1]

22. Salmochelin S4 Fe III transport via ton system extracellular
   H+ [periplasm] + Salmochelin-S4-Fe-III [extracellular space] => H+ [cytosol] + Salmochelin-S4-Fe-III [periplasm]
   Genes: (WP_029579630.1 and tolQ [WP_029580285_1] and WP_029580917.1 and WP_032959831.1) or (WP_029579630.1 and tolQ [WP_029580285_1] and WP_032959831.1 and WP_032965213.1)

23. Toluene  outer membrane porin transport
   Toluene [extracellular space] <=> Toluene [periplasm]
   Genes: EL326_RS12195 [WP_029581564_1]

24. Tetradecanoate transport via facilitated irreversible diffusion (extracellular to periplasm)
   Tetradecanoate (n-C14:0) [extracellular space] => Tetradecanoate (n-C14:0) [periplasm]
   Genes: WP_029579248.1

25. Tetradecenoate transport via facilitated irreversible diffusion (extracellular to periplasm)
   Tetradecenoate (n-C14:1) [extracellular space] => Tetradecenoate (n-C14:1) [periplasm]
   Genes: WP_029579248.1

26. Tetracycline transport via TolC system
   H+ [periplasm] + Tetracycline [periplasm] => H+ [cytosol] + Tetracycline [extracellular space]
   Genes: EL326_RS06530 [WP_029579496_1] and EL326_RS06535 [WP_029579497_1] and EL326_RS14110 [WP_029580077_1]

27. Vanillate transport via diffusion  extracellular to periplasm
   Vanillate [extracellular space] <=> Vanillate [periplasm]

28. Novobiocin transport via diffusion (extracellular to periplasm)
   Novobiocin [extracellular space] <=> Novobiocin [periplasm]
   Genes: none (spontaneous)

29. Novobiocin transport via TolC system
   H+ [periplasm] + Novobiocin [periplasm] => H+ [cytosol] + Novobiocin [extracellular space]
   Genes: EL326_RS06530 [WP_029579496_1] and EL326_RS06535 [WP_029579497_1] and EL326_RS14110 [WP_029580077_1]

30. Rifampin transport via diffusion (extracellular to periplasm)
   Rifampin [extracellular space] <=> Rifampin [periplasm]
   Genes: none (spontaneous)

31. Rifampin transport via TolC system
   H+ [periplasm] + Rifampin [periplasm] => H+ [cytosol] + Rifampin [extracellular space]
   Genes: EL326_RS06530 [WP_029579496_1] and EL326_RS06535 [WP_029579497_1] and EL326_RS14110 [WP_029580077_1]

Genes: EL326_RS12195, EL326_RS15130, EL326_RS06530, EL326_RS06535, EL326_RS14110, WP_029579248.1, WP_029579630.1, tolQ, WP_029580917.1, WP_032959831.1, WP_032965213.1

Subsystem: Transport, Outer Membrane